A KEGG organism pathway
Organism: Sphingomonas sp. NIC1 (Prokaryotes > Bacteria > Alphaproteobacteria > Sphingomonas)
Genes are placed on KEGG's reference pathway by orthology. The organism may not use every step.

## Reaction sequence 1
Step 1: Phosphoenolpyruvate + D-Erythrose 4-phosphate => 2-Dehydro-3-deoxy-D-arabino-heptonate 7-phosphate. Phosphoenolpyruvate + D-Erythrose 4-phosphate + H2O <=> 2-Dehydro-3-deoxy-D-arabino-heptonate 7-phosphate + Orthophosphate (R01826, EC 2.5.1.54). Catalysed by 3-deoxy-7-phosphoheptulonate synthase: A7E77_13830.
Step 2: 2-Dehydro-3-deoxy-D-arabino-heptonate 7-phosphate => 3-Dehydroquinate. 2-Dehydro-3-deoxy-D-arabino-heptonate 7-phosphate <=> 3-Dehydroquinate + Orthophosphate (R03083, EC 4.2.3.4). Catalysed by 3-dehydroquinate synthase: A7E77_14205.
Step 3: 3-Dehydroquinate <=> 3-Dehydroshikimate. 3-Dehydroquinate <=> 3-Dehydroshikimate + H2O (R03084, EC 4.2.1.10). Catalysed by 3-dehydroquinate dehydratase II: A7E77_10120.
Step 4: 3-Dehydroshikimate <=> Shikimate. Shikimate + NADP+ <=> 3-Dehydroshikimate + NADPH + H+ (R02413, EC 1.1.1.25). Catalysed by shikimate dehydrogenase: A7E77_02630, A7E77_07635.
Step 5: Shikimate => Shikimate 3-phosphate. ATP + Shikimate <=> ADP + Shikimate 3-phosphate (R02412, EC 2.7.1.71). Catalysed by shikimate kinase: A7E77_14210.
Step 6: Shikimate 3-phosphate <=> 5-O-(1-Carboxyvinyl)-3-phosphoshikimate. Phosphoenolpyruvate + Shikimate 3-phosphate <=> Orthophosphate + 5-O-(1-Carboxyvinyl)-3-phosphoshikimate (R03460, EC 2.5.1.19). Catalysed by 3-phosphoshikimate 1-carboxyvinyltransferase: A7E77_13040.
Step 7: 5-O-(1-Carboxyvinyl)-3-phosphoshikimate => Chorismate. 5-O-(1-Carboxyvinyl)-3-phosphoshikimate <=> Chorismate + Orthophosphate (R01714, EC 4.2.3.5). Catalysed by chorismate synthase: A7E77_04805.

## Reaction sequence 2
Step 1: Chorismate => Anthranilate. Chorismate + Ammonia <=> Anthranilate + Pyruvate + H2O (R00985, EC 4.1.3.27). Catalysed by anthranilate synthase component I: A7E77_00995; anthranilate synthase component II: A7E77_01005. Alternatively: Chorismate + L-Glutamine <=> Anthranilate + Pyruvate + L-Glutamate (R00986, EC 4.1.3.27). Catalysed by anthranilate synthase component I: A7E77_00995; anthranilate synthase component II: A7E77_01005.
Step 2: Anthranilate <=> N-(5-Phospho-D-ribosyl)anthranilate. N-(5-Phospho-D-ribosyl)anthranilate + Diphosphate <=> Anthranilate + 5-Phospho-alpha-D-ribose 1-diphosphate (R01073, EC 2.4.2.18). Catalysed by anthranilate phosphoribosyltransferase: A7E77_01010.
Step 3: N-(5-Phospho-D-ribosyl)anthranilate <=> 1-(2-Carboxyphenylamino)-1-deoxy-D-ribulose 5-phosphate (R03509, EC 5.3.1.24). Catalysed by phosphoribosylanthranilate isomerase: A7E77_11240, A7E77_14120.
Step 4: 1-(2-Carboxyphenylamino)-1-deoxy-D-ribulose 5-phosphate <=> Indoleglycerol phosphate. 1-(2-Carboxyphenylamino)-1-deoxy-D-ribulose 5-phosphate <=> Indoleglycerol phosphate + CO2 + H2O (R03508, EC 4.1.1.48). Catalysed by indole-3-glycerol phosphate synthase: A7E77_01015.
Step 5: Indoleglycerol phosphate <=> L-Tryptophan. L-Serine + Indoleglycerol phosphate <=> L-Tryptophan + D-Glyceraldehyde 3-phosphate + H2O (R02722, EC 4.2.1.20). Catalysed by tryptophan synthase alpha chain: A7E77_14110; tryptophan synthase beta chain: A7E77_14115.

## Reaction sequence 3
Step 1: Chorismate <=> Prephenate (R01715, EC 5.4.99.5). Catalysed by chorismate mutase: A7E77_10620.
Step 2: Prephenate => Phenylpyruvate. Prephenate <=> Phenylpyruvate + H2O + CO2 (R01373, EC 4.2.1.51). Catalysed by prephenate dehydratase: A7E77_04860.
Step 3: Phenylpyruvate <=> L-Phenylalanine. L-Phenylalanine + 2-Oxoglutarate <=> Phenylpyruvate + L-Glutamate (R00694, EC 2.6.1.1, 2.6.1.9). Catalysed by aspartate aminotransferase: A7E77_08345; histidinol-phosphate aminotransferase: A7E77_07430.

## Further reactions
- Prephenate <=> 3-(4-Hydroxyphenyl)pyruvate. Prephenate + NAD+ <=> 3-(4-Hydroxyphenyl)pyruvate + CO2 + NADH + H+ (R01728, EC 1.3.1.12). Catalysed by cyclohexadieny/prephenate dehydrogenase: A7E77_07435.
- 3-(4-Hydroxyphenyl)pyruvate <=> L-Tyrosine. L-Tyrosine + 2-Oxoglutarate <=> 3-(4-Hydroxyphenyl)pyruvate + L-Glutamate (R00734, EC 2.6.1.1, 2.6.1.9). Catalysed by aspartate aminotransferase: A7E77_08345; histidinol-phosphate aminotransferase: A7E77_07430.
- L-Arogenate => L-Tyrosine. L-Arogenate + NAD+ <=> L-Tyrosine + CO2 + NADH + H+ (R00732, EC 1.3.1.43). Catalysed by cyclohexadieny/prephenate dehydrogenase: A7E77_07435.
- L-Arogenate => L-Phenylalanine. L-Arogenate <=> L-Phenylalanine + H2O + CO2 (R00691, EC 4.2.1.51). Catalysed by prephenate dehydratase: A7E77_04860.
- Indoleglycerol phosphate <=> Indole. Indoleglycerol phosphate <=> Indole + D-Glyceraldehyde 3-phosphate (R02340, EC 4.2.1.20). Catalysed by tryptophan synthase alpha chain: A7E77_14110; tryptophan synthase beta chain: A7E77_14115.
- Indole => L-Tryptophan. L-Serine + Indole <=> L-Tryptophan + H2O (R00674, EC 4.2.1.20). Catalysed by tryptophan synthase alpha chain: A7E77_14110; tryptophan synthase beta chain: A7E77_14115.
- L-Phenylalanine => L-Tyrosine. Tetrahydrobiopterin + L-Phenylalanine + Oxygen <=> Dihydrobiopterin + L-Tyrosine + H2O (R01795, EC 1.14.16.1). Catalysed by phenylalanine-4-hydroxylase: A7E77_03840.

Name of this pathway: Phenylalanine, tyrosine and tryptophan biosynthesis - Sphingomonas sp. NIC1
KEGG pathway snj00400
Class: Metabolism > Amino acid metabolism

## Modules complete in this genome
- Shikimate pathway, phosphoenolpyruvate + erythrose-4P => chorismate (M00022)
- Tryptophan biosynthesis, chorismate => tryptophan (M00023)
